tRNA charging in an organism or community that the file does not name
Subsystem of iCTH665 (maranasgroup/iCTH669), a genome-scale metabolic model of an organism or community that the file does not name. It holds 20 reactions and 21 genes.
The model file names no subsystems; reactions are grouped by the subsystem or pathway that their identifiers have in BiGG, VMH, KEGG or MetaCyc, so a group may be only a fragment of its pathway.

1. Tyrosyl-tRNA synthetase, EC 6.1.1.1
   ATP_c + tRNATyr_c + L Tyrosine c → AMP_c + PPi_c + L Tyrosyl tRNATyr c  (cytosol)
   Genes: GenBank_tyrosyl__tRNA_synthetase_Clo1313_1500

2. Alanyl-tRNA synthetase, EC 6.1.1.7
   L Alanine c + ATP_c + tRNAAla_c → L Alanyl tRNA c + AMP_c + PPi_c  (cytosol)
   Genes: GenBank_alanyl__tRNA_synthetase_Clo1313_0749

3. Arginyl-tRNA synthetase, EC 6.1.1.19
   L Arginine c + ATP_c + tRNAArg_c → AMP_c + L Arginyl tRNA c + PPi_c  (cytosol)
   Genes: GenBank_arginyl__tRNA_synthetase_Clo1313_2606

4. Asparaginyl-tRNA synthetase, EC 6.1.1.22
   L Asparagine c + ATP_c + tRNAAsn_c → AMP_c + Asn tRNAAsn c + PPi_c  (cytosol)
   Genes: GenBank_asparaginyl__tRNA_synthetase_Clo1313_2162

5. Cysteinyl-tRNA synthetase, EC 6.1.1.16
   ATP_c + L Cysteine c + tRNACys_c → AMP_c + L Cysteinyl tRNACys c + PPi_c  (cytosol)
   Genes: GenBank_cysteinyl__tRNA_synthetase_Clo1313_2723

6. Glutaminyl-tRNA synthetase, EC 6.1.1.18
   ATP_c + L Glutamine c + tRNAGln_c → AMP_c + Gln tRNAGln c + PPi_c  (cytosol)
   Genes: GenBank_glutaminyl__tRNA_synthetase_Clo1313_1301

7. Glycyl-tRNA synthetase, EC 6.1.1.14
   ATP_c + Glycine_c + tRNAGly_c → AMP_c + Glycyl tRNAGly c + PPi_c  (cytosol)
   Genes: GenBank_glycyl__tRNA_synthetase_Clo1313_0944

8. Histidyl-tRNA synthetase, EC 6.1.1.21
   ATP_c + L Histidine c + tRNAHis_c → AMP_c + L Histidyl tRNAHis c + PPi_c  (cytosol)
   Genes: GenBank_histidyl__tRNA_synthetase_Clo1313_0922

9. Isoleucyl-tRNA synthetase, EC 6.1.1.5
   ATP_c + L Isoleucine c + tRNAIle_c → AMP_c + L Isoleucyl tRNAIle c + PPi_c  (cytosol)
   Genes: GenBank_isoleucyl__tRNA_synthetase_Clo1313_1434

10. Leucyl-tRNA synthetase, EC 6.1.1.4
   ATP_c + L Leucine c + tRNALeu_c → AMP_c + L Leucyl tRNA c + PPi_c  (cytosol)
   Genes: GenBank_leucyl__tRNA_synthetase_Clo1313_1020

11. Lysyl-tRNA synthetase, EC 6.1.1.6
   ATP_c + L Lysine c + tRNALys_c → AMP_c + L Lysine tRNA Lys c + PPi_c  (cytosol)
   Genes: GenBank_lysyl__tRNA_synthetase_Clo1313_0403

12. Methionyl-tRNA synthetase, EC 6.1.1.10
   ATP_c + L Methionine c + tRNAMet_c → AMP_c + L Methionyl tRNA c + PPi_c  (cytosol)
   Genes: GenBank_methionyl__tRNA_synthetase_Clo1313_2754

13. Phenylalanyl-tRNA synthetase, EC 6.1.1.20
   ATP_c + L Phenylalanine c + tRNAPhe_c → AMP_c + L Phenylalanyl tRNAPhe c + PPi_c  (cytosol)
   Genes: GenBank_phenylalanyl__tRNA_synthetase,_beta_subunit_Clo1313_2017 or GenBank_phenylalanyl__tRNA_synthetase,_alpha_subunit_Clo1313_2018

14. Prolyl-tRNA synthetase, EC 6.1.1.15
   ATP_c + L Proline c + tRNAPro_c → AMP_c + PPi_c + L Prolyl tRNAPro c  (cytosol)
   Genes: GenBank_prolyl__tRNA_synthetase_Clo1313_0498

15. Seryl-tRNA synthetase, EC 6.1.1.11
   ATP_c + L Serine c + tRNASer_c → AMP_c + PPi_c + L Seryl tRNASer c  (cytosol)
   Genes: GenBank_seryl__tRNA_synthetase_Clo1313_0011

16. Threonyl-tRNA synthetase, EC 6.1.1.3
   ATP_c + L Threonine c + tRNAThr_c → AMP_c + PPi_c + L Threonyl tRNAThr c  (cytosol)
   Genes: GenBank_threonyl__tRNA_synthetase_Clo1313_1029

17. Tryptophanyl-tRNA synthetase, EC 6.1.1.2
   ATP_c + tRNATrp_c + L Tryptophan c → AMP_c + PPi_c + L Tryptophanyl tRNATrp c  (cytosol)
   Genes: GenBank_tryptophanyl__tRNA_synthetase_Clo1313_1537

18. Valyl-tRNA synthetase, EC 6.1.1.9
   ATP_c + tRNAVal_c + L Valine c → AMP_c + PPi_c + L Valyl tRNAVal c  (cytosol)
   Genes: GenBank_valyl__tRNA_synthetase_Clo1313_1902

19. Aspartyl-tRNA synthetase, EC 6.1.1.12, 6.1.1.23
   L Aspartate c + ATP_c + tRNAAsp_c → AMP_c + L Aspartyl tRNAAsp c + PPi_c  (cytosol)
   Genes: GenBank_aspartyl__tRNA_synthetase_Clo1313_0923 or GenBank_aspartyl__tRNA_synthetase_Clo1313_2307

20. Seryl-tRNA synthetase, EC 6.1.1.11
   ATP_c + H plus c + L Serine c + cpd15573_c → AMP_c + PPi_c + L Seryl tRNASec c  (cytosol)
   Genes: GenBank_seryl__tRNA_synthetase_Clo1313_0011

Genes: GenBank_tyrosyl__tRNA_synthetase_Clo1313_1500, GenBank_alanyl__tRNA_synthetase_Clo1313_0749, GenBank_arginyl__tRNA_synthetase_Clo1313_2606, GenBank_asparaginyl__tRNA_synthetase_Clo1313_2162, GenBank_cysteinyl__tRNA_synthetase_Clo1313_2723, GenBank_glutaminyl__tRNA_synthetase_Clo1313_1301, GenBank_glycyl__tRNA_synthetase_Clo1313_0944, GenBank_histidyl__tRNA_synthetase_Clo1313_0922, GenBank_isoleucyl__tRNA_synthetase_Clo1313_1434, GenBank_leucyl__tRNA_synthetase_Clo1313_1020, GenBank_lysyl__tRNA_synthetase_Clo1313_0403, GenBank_methionyl__tRNA_synthetase_Clo1313_2754, GenBank_phenylalanyl__tRNA_synthetase,_beta_subunit_Clo1313_2017, GenBank_phenylalanyl__tRNA_synthetase,_alpha_subunit_Clo1313_2018, GenBank_prolyl__tRNA_synthetase_Clo1313_0498, GenBank_seryl__tRNA_synthetase_Clo1313_0011, GenBank_threonyl__tRNA_synthetase_Clo1313_1029, GenBank_tryptophanyl__tRNA_synthetase_Clo1313_1537, GenBank_valyl__tRNA_synthetase_Clo1313_1902, GenBank_aspartyl__tRNA_synthetase_Clo1313_0923, GenBank_aspartyl__tRNA_synthetase_Clo1313_2307